A KEGG organism pathway
Organism: Psychrobacter sp. G (Prokaryotes > Bacteria > other Gammaproteobacteria > Psychrobacter)
Derived from the reference map by orthology, which does not show that the pathway is active here.

Reactions:
1,3,4,6-Tetrachloro-1,4-cyclohexadiene => 2,4,5-Trichloro-2,5-cyclohexadiene-1-ol. 1,3,4,6-Tetrachloro-1,4-cyclohexadiene + H2O <=> 2,4,5-Trichloro-2,5-cyclohexadiene-1-ol + Hydrochloric acid (R05369, EC 3.8.1.5). Catalysed by haloalkane dehalogenase: PSYCG_06610.
2,4,5-Trichloro-2,5-cyclohexadiene-1-ol => 2,5-Dichloro-2,5-cyclohexadiene-1,4-diol. 2,4,5-Trichloro-2,5-cyclohexadiene-1-ol + H2O <=> 2,5-Dichloro-2,5-cyclohexadiene-1,4-diol + Hydrochloric acid (R05370, EC 3.8.1.5). Catalysed by haloalkane dehalogenase: PSYCG_06610.
Chloroacetic acid => Glycolate. Chloroacetic acid + H2O <=> Glycolate + Hydrochloric acid (R05287, EC 3.8.1.2). Catalysed by 2-haloacid dehalogenase: PSYCG_05080.
4-Chlorocatechol => 3-Chloro-cis,cis-muconate. 4-Chlorocatechol + Oxygen <=> 3-Chloro-cis,cis-muconate (R04258, EC 1.13.11.1). Catalysed by catechol 1,2-dioxygenase: PSYCG_06685.
3-Chloro-cis,cis-muconate => Protoanemonin. 3-Chloro-cis,cis-muconate <=> Protoanemonin + Hydrochloric acid + CO2 (R05390, EC 5.5.1.1). Catalysed by muconate cycloisomerase: PSYCG_06695.
beta-1,2,3,4,5,6-Hexachlorocyclohexane => beta-2,3,4,5,6-Pentachlorocyclohexanol. beta-1,2,3,4,5,6-Hexachlorocyclohexane + H2O <=> beta-2,3,4,5,6-Pentachlorocyclohexanol + Hydrochloric acid (R07669, EC 3.8.1.5). Catalysed by haloalkane dehalogenase: PSYCG_06610.
beta-2,3,4,5,6-Pentachlorocyclohexanol => beta-2,3,5,6-Tetrachloro-1,4-cyclohexanediol. beta-2,3,4,5,6-Pentachlorocyclohexanol + H2O <=> beta-2,3,5,6-Tetrachloro-1,4-cyclohexanediol + Hydrochloric acid (R07670, EC 3.8.1.5). Catalysed by haloalkane dehalogenase: PSYCG_06610.
Tetrachlorocatechol => Tetrachloro-cis,cis-muconate. Tetrachlorocatechol + Oxygen <=> Tetrachloro-cis,cis-muconate (R09134, EC 1.13.11.1). Catalysed by catechol 1,2-dioxygenase: PSYCG_06685.

This pathway is Chlorocyclohexane and chlorobenzene degradation - Psychrobacter sp. G.
KEGG pathway pso00361
Class: Metabolism > Xenobiotics biodegradation and metabolism
